One subsystem of KBase model GCF_000012085.2, a genome-scale metabolic model of Borrelia turicatae 91E135: 10 reactions.
The model file names no subsystems; reactions are grouped by the subsystem or pathway that their identifiers have in BiGG, VMH, KEGG or MetaCyc, so a group may be only a fragment of its pathway.

- ATP + heptosyl-heptosyl-kdo2-lipidA → ADP + 4 H+ + phospho-heptosyl-heptosyl-kdo2-lipidA in the cytosol. LPS heptose kinase I (LPS core synthesis), no gene assigned.
- ADP-L-glycero-D-manno-heptose + phospho-heptosyl-heptosyl-kdo2-lipidA → ADP + heptosyl-phospho-heptosyl-heptosyl-kdo2-lipidA in the cytosol. heptosyltransferase III (LPS core synthesis), no gene assigned.
- ATP + heptosyl-phospho-heptosyl-heptosyl-kdo2-lipidA → ADP + H+ + phospho-heptosyl-phospho-heptosyl-heptosyl-kdo2-lipidA in the cytosol. LPS heptose kinase II (LPS core synthesis), no gene assigned.
- CMP-KDO + phospho-heptosyl-phospho-heptosyl-heptosyl-kdo2-lipidA → CMP + H+ + kdo-phospho-heptosyl-phospho-heptosyl-heptosyl-kdo2-lipidA in the cytosol. 3-deoxy-D-manno-octulosonic acid transferase III (LPS core biosynthesis), no gene assigned.
- 4 H+ + dTDP-rhamnose + kdo-phospho-heptosyl-phospho-heptosyl-heptosyl-kdo2-lipidA → dTDP + inner core oligosaccharide lipid A in the cytosol. rhamnosyltransferase I (LPS core biosynthesis), no gene assigned.
- UDP-glucose + inner core oligosaccharide lipid A → UDP + 4 H+ + glucosyl-inner core oligosaccharide lipid A in the cytosol. glucosyltransferase I (LPS core synthesis), no gene assigned.
- UDP-glucose + glucosyl-inner core oligosaccharide lipid A → UDP + galactosyl-glucosyl-inner core oligosaccharide lipid A in the cytosol. galactosyltransferase I (LPS core synthesis), no gene assigned.
- UDP-glucose + galactosyl-glucosyl-inner core oligosaccharide lipid A → UDP + glucosyl-galactosyl-glucosyl-inner core oligosaccharide lipid A in the cytosol. glucosyltransferase II (LPS core synthesis), no gene assigned.
- UDP-glucose + glucosyl-galactosyl-glucosyl-inner core oligosaccharide lipid A → UDP + glucosyl-glucosyl-galactosyl-glucosyl-inner core oligosaccharide lipid A in the cytosol. glucosyltransferase III (LPS core synthesis), no gene assigned.
- ADP-L-glycero-D-manno-heptose + glucosyl-glucosyl-galactosyl-glucosyl-inner core oligosaccharide lipid A → ADP + core oligosaccharide lipid A in the cytosol. heptosyltransferase IV (LPS core synthesis), no gene assigned.

Subsystem: Lipopolysaccharide Biosynthesis / Recycling